One subsystem of Path2Models BMID000000140277, a genome-scale metabolic model of Streptomyces violaceusniger Tu 4113: 22 reactions and 37 genes.
The model assigns no subsystems; reactions are grouped by the KEGG pathway of their KEGG reaction, so a group may be only a fragment of its pathway. Arrows are two-way because the pipeline did not curate directions.

1. D-fructose-1,6-bisphosphate D-glyceraldehyde-3-phosphate-lyase (glycerone-phosphate-forming), EC 4.1.2.13
   D-fructofuranose 1,6-bisphosphate(4-) <=> D-glyceraldehyde 3-phosphate + glycerone phosphate  (intracellular)
   Genes: Strvi_0498 or Strvi_3856 or Strvi_6604 or MetaCyc_GHK6_252_MONOMER
   KEGG R01068, R01070

2. D-glyceraldehyde-3-phosphate aldose-ketose-isomerase, EC 5.3.1.1
   glycerone phosphate <=> D-glyceraldehyde 3-phosphate  (intracellular)
   Genes: Strvi_7032 or MetaCyc_GHK6_6833_MONOMER
   KEGG R01015

3. D-Fructose 1-phosphate D-glyceraldehyde-3-phosphate-lyase, EC 4.1.2.13
   D-glyceraldehyde + glycerone phosphate <=> D-fructofuranose 1-phosphate(2-)  (intracellular)
   Genes: Strvi_0498 or Strvi_3856 or Strvi_6604 or MetaCyc_GHK6_252_MONOMER
   KEGG R02568

4. Protein-N(pai)-phosphohistidine:sugar N(pai)-phosphotransferase, EC 2.7.1.69
   2 H(+) + Protein histidine + D-fructofuranose 1-phosphate(2-) <=> beta-D-fructofuranose + Protein N(pi)-phospho-L-histidine  (intracellular)
   Genes: Strvi_1089 or Strvi_8409
   KEGG R03232

5. alpha-D-Glucose aldose-ketose-isomerase, EC 5.3.1.5
   alpha-D-glucose <=> beta-D-fructofuranose  (intracellular)
   Genes: Strvi_4104
   KEGG R00878

6. ATP:D-fructose 6-phosphotransferase, EC 2.7.1.1, 2.7.1.4
   H(+) + ADP + beta-D-fructofuranose 6-phosphate(2-) <=> beta-D-fructofuranose + ATP  (intracellular)
   Genes: Strvi_7042
   KEGG R00760, R00867

7. ATP:D-fructose 1-phosphotransferase, EC 2.7.1.3
   H(+) + ADP + D-fructofuranose 1-phosphate(2-) <=> beta-D-fructofuranose + ATP  (intracellular)
   Genes: Strvi_1089 or Strvi_8409
   KEGG R00866

8. ATP:D-fructose-1-phosphate 6-phosphotransferase, EC 2.7.1.56
   H(+) + D-fructofuranose 1,6-bisphosphate(4-) + ADP <=> ATP + D-fructofuranose 1-phosphate(2-)  (intracellular)
   Genes: Strvi_1088 or MetaCyc_GHK6_860_MONOMER or MetaCyc_GHK6_8586_MONOMER
   KEGG R02071

9. L-Fuculose-1-phosphate lactaldehyde-lyase, EC 4.1.2.17
   (S)-lactaldehyde + glycerone phosphate <=> L-fuculose 1-phosphate(2-)  (intracellular)
   Genes: Strvi_6935
   KEGG R02262

10. L-Rhamnulose-1-phosphate lactaldehyde-lyase, EC 4.1.2.19
   (S)-lactaldehyde + glycerone phosphate <=> L-rhamnulose 1-phosphate(2-)  (intracellular)
   Genes: MetaCyc_GHK6_2990_MONOMER
   KEGG R02263

11. ATP:L-rhamnulose 1-phosphotransferase, EC 2.7.1.5
   H(+) + L-rhamnulose 1-phosphate(2-) + ADP <=> L-rhamnulose + ATP  (intracellular)
   Genes: Strvi_3195 or MetaCyc_GHK6_2989_MONOMER
   KEGG R03014

12. L-Rhamnose ketol-isomerase, EC 5.3.1.14
   L-rhamnulose <=> L-rhamnopyranose  (intracellular)
   Genes: MetaCyc_GHK6_2991_MONOMER
   KEGG R02437

13. R02438
   L-rhamnofuranose <=> L-rhamnopyranose  (intracellular)
   KEGG R02438

14. ATP:D-fructose-6-phosphate 1-phosphotransferase, EC 2.7.1.11
   H(+) + D-fructofuranose 1,6-bisphosphate(4-) + ADP <=> ATP + beta-D-fructofuranose 6-phosphate(2-)  (intracellular)
   Genes: Strvi_1724 or Strvi_3557 or Strvi_7203 or Strvi_9086 or Strvi_1362 or MetaCyc_GHK6_1501_MONOMER or MetaCyc_GHK6_3351_MONOMER or MetaCyc_GHK6_7005_MONOMER or MetaCyc_GHK6_8913_MONOMER
   KEGG R00756, R04779

15. D-Fructose-1,6-bisphosphate 1-phosphohydrolase, EC 3.1.3.11
   H2O + D-fructofuranose 1,6-bisphosphate(4-) <=> beta-D-fructofuranose 6-phosphate(2-) + phosphate  (intracellular)
   Genes: Strvi_1362 or Strvi_1724 or Strvi_3557 or Strvi_7203 or Strvi_9086 or MetaCyc_GHK6_1136_MONOMER
   KEGG R00762, R04780

16. D-mannose-6-phosphate aldose-ketose-isomerase, EC 5.3.1.8
   beta-D-fructofuranose 6-phosphate(2-) <=> D-mannopyranose 6-phosphate(2-)  (intracellular)
   Genes: Strvi_8411 or MetaCyc_GHK6_8231_MONOMER
   KEGG R00772, R01819

17. D-mannose 6-phosphate 1,6-phosphomutase, EC 5.4.2.8
   alpha-D-mannose 1-phosphate(2-) <=> D-mannopyranose 6-phosphate(2-)  (intracellular)
   Genes: Strvi_5692 or Strvi_8414 or Strvi_8539 or MetaCyc_GHK6_8234_MONOMER
   KEGG R01818

18. diphosphate:D-fructose-6-phosphate 1-phosphotransferase, EC 2.7.1.90
   H(+) + D-fructofuranose 1,6-bisphosphate(4-) + phosphate <=> diphosphate(3-) + beta-D-fructofuranose 6-phosphate(2-)  (intracellular)
   Genes: Strvi_1362 or Strvi_1724 or Strvi_3557 or Strvi_7203 or Strvi_9086 or MetaCyc_GHK6_1501_MONOMER or MetaCyc_GHK6_3351_MONOMER or MetaCyc_GHK6_7005_MONOMER or MetaCyc_GHK6_8913_MONOMER
   KEGG R00764, R02073

19. GTP:alpha-D-mannose-1-phosphate guanylyltransferase, EC 2.7.7.13
   H(+) + GTP + alpha-D-mannose 1-phosphate(2-) <=> diphosphate(3-) + GDP-alpha-D-mannose  (intracellular)
   Genes: Strvi_5692 or Strvi_8425
   KEGG R00885

20. GDP-D-mannose:NAD+ 6-oxidoreductase, EC 1.1.1.132
   H2O + 2 NAD(+) + GDP-alpha-D-mannose <=> 3 H(+) + 2 NADH(2-) + GDP-D-mannuronate  (intracellular)
   Genes: Strvi_5599
   KEGG R00880

21. GDP:D-mannose-1-phosphate guanylyltransferase, EC 2.7.7.22
   H(+) + GDP-alpha-D-mannose + phosphate <=> H(+) + GDP(2-) + alpha-D-mannose 1-phosphate(2-)  (intracellular)
   Genes: Strvi_5692 or Strvi_8425
   KEGG R00883

22. beta-D-mannan hydrolases, EC 3.2.1.25, 3.2.1.78
   H2O + 1,4-beta-D-Mannan <=> D-mannopyranose  (intracellular)
   Genes: Strvi_5490
   KEGG R01332

Subsystem: Fructose and mannose metabolism